KBase model GCF_001456315.1: Reactions with no subsystem (part 2 of 2)
Organism: Xylella fastidiosa
184 reactions and 157 genes.

- 11-methyl-3-hydroxy-dodecanoyl-ACP → H2O + 11-methyl-trans-dodec-2-enoyl-ACP in the cytosol. 11-methyl-3-hydroxy-dodecanoyl-ACP hydro-lyase (EC 4.2.1.0), no gene assigned.
- NADH + H+ + 11-methyl-trans-dodec-2-enoyl-ACP → NAD + 11-methyl-dodecanoyl-ACP in the cytosol. 11-methyl-trans-dodec-2-enoyl-ACP:NAD+ oxidoreductase (A-specific) (EC 1.3.1.0), no gene assigned.
- Malonyl-acyl-carrierprotein- + 11-methyl-dodecanoyl-ACP → CO2 + ACP + 13-methyl-3-oxo-tetra-decanoyl-ACP in the cytosol. 11-methyl-dodecanoyl-ACP:malonyl-[acyl-carrier-protein] C-acyltransferase (decarboxylating) (EC 2.3.1.0), encoded by XFHB_RS02950 and XFHB_RS06660.
- NADPH + H+ + 13-methyl-3-oxo-tetra-decanoyl-ACP ⇌ NADP + 13-methyl-3-hydroxy-tetra-decanoyl-ACP in the cytosol. 13-methyl-3-oxo-tetra-decanoyl-ACP:NADP+ oxidoreductase (EC 1.1.1.0), encoded by XFHB_RS02940.
- 13-methyl-3-hydroxy-tetra-decanoyl-ACP → H2O + 13-methyl-trans-tetra-dec-2-enoyl-ACP in the cytosol. 13-methyl-3-hydroxy-tetra-decanoyl-ACP hydro-lyase (EC 4.2.1.0), no gene assigned.
- NADH + H+ + 13-methyl-trans-tetra-dec-2-enoyl-ACP → NAD + 13-methyl-tetra-decanoyl-ACP in the cytosol. 13-methyl-trans-tetra-dec-2-enoyl-ACP:NAD+ oxidoreductase (A-specific) (EC 1.3.1.0), no gene assigned.
- Malonyl-acyl-carrierprotein- + 13-methyl-tetra-decanoyl-ACP → CO2 + ACP + 15-methyl-3-oxo-hexa-decanoyl-ACP in the cytosol. 13-methyl-tetra-decanoyl-ACP:malonyl-[acyl-carrier-protein] C-acyltransferase (decarboxylating) (EC 2.3.1.0), encoded by XFHB_RS02950 and XFHB_RS06660.
- NADPH + H+ + 15-methyl-3-oxo-hexa-decanoyl-ACP ⇌ NADP + 15-methyl-3-hydroxy-hexa-decanoyl-ACP in the cytosol. 15-methyl-3-oxo-hexa-decanoyl-ACP:NADP+ oxidoreductase (EC 1.1.1.0), encoded by XFHB_RS02940.
- 15-methyl-3-hydroxy-hexa-decanoyl-ACP → H2O + 15-methyl-trans-hexa-dec-2-enoyl-ACP in the cytosol. 15-methyl-3-hydroxy-hexa-decanoyl-ACP hydro-lyase (EC 4.2.1.0), no gene assigned.
- NADH + H+ + 15-methyl-trans-hexa-dec-2-enoyl-ACP → NAD + 15-methyl-hexa-decanoyl-ACP in the cytosol. 15-methyl-trans-hexa-dec-2-enoyl-ACP:NAD+ oxidoreductase (A-specific) (EC 1.3.1.0), no gene assigned.
- NADPH + H+ + 4-methyl-3-oxo-pentanoyl-ACP ⇌ NADP + 4-methyl-3-hydroxy-pentanoyl-ACP in the cytosol. 4-methyl-3-oxo-pentanoyl-ACP:NADP+ oxidoreductase (EC 1.1.1.0), encoded by XFHB_RS02940.
- NADPH + H+ + 4-methyl-3-oxo-hexanoyl-ACP ⇌ NADP + 4-methyl-3-hydroxy-hexanoyl-ACP in the cytosol. 4-methyl-3-oxo-hexanoyl-ACP:NADP+ oxidoreductase (EC 1.1.1.0), encoded by XFHB_RS02940.
- 4-methyl-3-hydroxy-hexanoyl-ACP → H2O + 4-methyl-trans-hex-2-enoyl-ACP in the cytosol. 4-methyl-3-hydroxy-hexanoyl-ACP hydro-lyase (EC 4.2.1.0), no gene assigned.
- NADPH + H+ + 4-methyl-trans-hex-2-enoyl-ACP → NADP + 4-methyl-hexanoyl-ACP in the cytosol. 4-methyl-trans-hex-2-enoyl-ACP:NADP+ oxidoreductase (A-specific) (EC 1.3.1.0), no gene assigned.
- Malonyl-acyl-carrierprotein- + 4-methyl-hexanoyl-ACP → CO2 + ACP + 6-methyl-3-oxo-octanoyl-ACP in the cytosol. 4-methyl-hexanoyl-ACP:malonyl-[acyl-carrier-protein] C-acyltransferase (decarboxylating) (EC 2.3.1.0), encoded by XFHB_RS02950 and XFHB_RS06660.
- NADPH + H+ + 6-methyl-3-oxo-octanoyl-ACP ⇌ NADP + 6-methyl-3-hydroxy-octanoyl-ACP in the cytosol. 6-methyl-3-oxo-octanoyl-ACP:NADP+ oxidoreductase (EC 1.1.1.0), encoded by XFHB_RS02940.
- 6-methyl-3-hydroxy-octanoyl-ACP → H2O + 6-methyl-trans-oct-2-enoyl-ACP in the cytosol. 6-methyl-3-hydroxy-octanoyl-ACP hydro-lyase (EC 4.2.1.0), no gene assigned.
- NADH + H+ + 6-methyl-trans-oct-2-enoyl-ACP → NAD + 6-methyl-octanoyl-ACP in the cytosol. 6-methyl-trans-oct-2-enoyl-ACP:NAD+ oxidoreductase (A-specific) (EC 1.3.1.0), no gene assigned.
- Malonyl-acyl-carrierprotein- + 6-methyl-octanoyl-ACP → CO2 + ACP + 8-methyl-3-oxo-decanoyl-ACP in the cytosol. 6-methyl-octanoyl-ACP:malonyl-[acyl-carrier-protein] C-acyltransferase (decarboxylating) (EC 2.3.1.0), encoded by XFHB_RS02950 and XFHB_RS06660.
- NADPH + H+ + 8-methyl-3-oxo-decanoyl-ACP ⇌ NADP + 8-methyl-3-hydroxy-decanoyl-ACP in the cytosol. 8-methyl-3-oxo-decanoyl-ACP:NADP+ oxidoreductase (EC 1.1.1.0), encoded by XFHB_RS02940.
- 8-methyl-3-hydroxy-decanoyl-ACP → H2O + 8-methyl-trans-dec-2-enoyl-ACP in the cytosol. 8-methyl-3-hydroxy-decanoyl-ACP hydro-lyase (EC 4.2.1.0), no gene assigned.
- NADPH + H+ + 8-methyl-trans-dec-2-enoyl-ACP → NADP + 8-methyl-decanoyl-ACP in the cytosol. 8-methyl-trans-dec-2-enoyl-ACP:NADP+ oxidoreductase (A-specific) (EC 1.3.1.0), no gene assigned.
- Malonyl-acyl-carrierprotein- + 8-methyl-decanoyl-ACP → CO2 + ACP + 10-methyl-3-oxo-dodecanoyl-ACP in the cytosol. 8-methyl-decanoyl-ACP:malonyl-[acyl-carrier-protein] C-acyltransferase (decarboxylating) (EC 2.3.1.0), encoded by XFHB_RS02950 and XFHB_RS06660.
- NADPH + H+ + 10-methyl-3-oxo-dodecanoyl-ACP ⇌ NADP + 10-methyl-3-hydroxy-dodecanoyl-ACP in the cytosol. 10-methyl-3-oxo-dodecanoyl-ACP:NADP+ oxidoreductase (EC 1.1.1.0), encoded by XFHB_RS02940.
- 10-methyl-3-hydroxy-dodecanoyl-ACP → H2O + 10-methyl-trans-dodec-2-enoyl-ACP in the cytosol. 10-methyl-3-hydroxy-dodecanoyl-ACP hydro-lyase (EC 4.2.1.0), no gene assigned.
- NADH + H+ + 10-methyl-trans-dodec-2-enoyl-ACP → NAD + 10-methyl-dodecanoyl-ACP in the cytosol. 10-methyl-trans-dodec-2-enoyl-ACP:NAD+ oxidoreductase (A-specific) (EC 1.3.1.0), no gene assigned.
- Malonyl-acyl-carrierprotein- + 10-methyl-dodecanoyl-ACP → CO2 + ACP + 12-methyl-3-oxo-tetra-decanoyl-ACP in the cytosol. 10-methyl-dodecanoyl-ACP:malonyl-[acyl-carrier-protein] C-acyltransferase (decarboxylating) (EC 2.3.1.0), encoded by XFHB_RS02950 and XFHB_RS06660.
- NADPH + H+ + 12-methyl-3-oxo-tetra-decanoyl-ACP ⇌ NADP + 12-methyl-3-hydroxy-tetra-decanoyl-ACP in the cytosol. 12-methyl-3-oxo-tetra-decanoyl-ACP:NADP+ oxidoreductase (EC 1.1.1.0), encoded by XFHB_RS02940.
- 12-methyl-3-hydroxy-tetra-decanoyl-ACP → H2O + 12-methyl-trans-tetra-dec-2-enoyl-ACP in the cytosol. 12-methyl-3-hydroxy-tetra-decanoyl-ACP hydro-lyase (EC 4.2.1.0), no gene assigned.
- NADPH + H+ + 12-methyl-trans-tetra-dec-2-enoyl-ACP → NADP + 12-methyl-tetra-decanoyl-ACP in the cytosol. 12-methyl-trans-tetra-dec-2-enoyl-ACP:NADP+ oxidoreductase (A-specific) (EC 1.3.1.0), no gene assigned.
- Malonyl-acyl-carrierprotein- + 12-methyl-tetra-decanoyl-ACP → CO2 + ACP + 14-methyl-3-oxo-hexa-decanoyl-ACP in the cytosol. 12-methyl-tetra-decanoyl-ACP:malonyl-[acyl-carrier-protein] C-acyltransferase (decarboxylating) (EC 2.3.1.0), encoded by XFHB_RS02950 and XFHB_RS06660.
- NADPH + H+ + 14-methyl-3-oxo-hexa-decanoyl-ACP ⇌ NADP + 14-methyl-3-hydroxy-hexa-decanoyl-ACP in the cytosol. 14-methyl-3-oxo-hexa-decanoyl-ACP:NADP+ oxidoreductase (EC 1.1.1.0), encoded by XFHB_RS02940.
- 14-methyl-3-hydroxy-hexa-decanoyl-ACP → H2O + 14-methyl-trans-hexa-dec-2-enoyl-ACP in the cytosol. 14-methyl-3-hydroxy-hexa-decanoyl-ACP hydro-lyase (EC 4.2.1.0), no gene assigned.
- NADH + H+ + 14-methyl-trans-hexa-dec-2-enoyl-ACP → NAD + 14-methyl-hexa-decanoyl-ACP in the cytosol. 14-methyl-trans-hexa-dec-2-enoyl-ACP:NAD+ oxidoreductase (A-specific) (EC 1.3.1.0), no gene assigned.
- → DNA replication in the cytosol. DNA replication, encoded by XFHB_RS12715 and XFHB_RS00025 and XFHB_RS08625 and XFHB_RS03120 and XFHB_RS00220 and XFHB_RS06715 and XFHB_RS08180 and XFHB_RS07635 and XFHB_RS09805 and XFHB_RS04145 and XFHB_RS12725 and XFHB_RS11445 and XFHB_RS12690 and XFHB_RS00895 and XFHB_RS01870 and XFHB_RS00005 and XFHB_RS00010 and XFHB_RS05620 and XFHB_RS09500 and XFHB_RS03115 and XFHB_RS13835 and XFHB_RS05445 and XFHB_RS08820 and XFHB_RS02965 and XFHB_RS02085 and XFHB_RS13300.
- Isopentenyldiphosphate + all-trans-Heptaprenyl diphosphate → PPi + H+ + Farnesylfarnesylgeraniol in the cytosol. rxn12008 (EC 2.5.1.-), encoded by XFHB_RS04140.
- H2O + gly-asp-L ⇌ Glycine + L-Aspartate in the cytosol. aminopeptidase (EC 3.4.13.18), encoded by XFHB_RS00475 or XFHB_RS00585 or XFHB_RS01235.
- H2O + Gly-Phe ⇌ Glycine + L-Phenylalanine in the cytosol. Gly-Phe aminopeptidase (EC 3.4.11.2), encoded by XFHB_RS00475 or XFHB_RS00585 or XFHB_RS01235.
- H2O + L-alanylglycine ⇌ Glycine + L-Alanine in the cytosol. aminopeptidase (EC 3.4.13.18), encoded by XFHB_RS00475 or XFHB_RS00585 or XFHB_RS01235.
- H2O + Gly-Tyr ⇌ Glycine + L-Tyrosine in the cytosol. Gly-Try aminopeptidase (EC 3.4.11.2), encoded by XFHB_RS00475 or XFHB_RS00585 or XFHB_RS01235.
- H2O + Gly-Gln ⇌ Glycine + L-Glutamine in the cytosol. aminopeptidase (EC 3.4.13.18), encoded by XFHB_RS00475 or XFHB_RS00585 or XFHB_RS01235.
- H2O + Gly-Cys ⇌ Glycine + L-Cysteine in the cytosol. Gly-Cys aminopeptidase (EC 3.4.11.2), encoded by XFHB_RS00475 or XFHB_RS00585 or XFHB_RS01235.
- H2O + gly-glu-L ⇌ L-Glutamate + Glycine in the cytosol. methionyl aminopeptidase, encoded by XFHB_RS00475 or XFHB_RS00585 or XFHB_RS01235.
- ATP + L-Glutamate + 10-Formyltetrahydrofolate → ADP + Phosphate + H+ + 10-Formyl-THF-L-glutamate in the cytosol. 10-Formyltetrahydrofolate:L-glutamate ligase (ADP-forming) (EC 6.3.2.12, 6.3.2.17), encoded by XFHB_RS05985.
- H2O + ala-L-glu-L ⇌ L-Glutamate + L-Alanine in the cytosol. methionyl aminopeptidase, encoded by XFHB_RS00475 or XFHB_RS00585 or XFHB_RS01235.
- L-Glutamate + H+ + L-3-Cyanoalanine → H2O + CO2 + gamma-Glutamyl-3-aminopropiononitrile in the cytosol. gamma-glutamyltranspeptidase family protein (EC 2.3.2.2), encoded by XFHB_RS11175.
- H2O + ala-L-Thr-L ⇌ L-Alanine + L-Threonine in the cytosol. methionyl aminopeptidase, encoded by XFHB_RS00475 or XFHB_RS00585 or XFHB_RS01235.
- H2O + Ala-Gln ⇌ L-Alanine + L-Glutamine in the cytosol. aminopeptidase (EC 3.4.13.18), encoded by XFHB_RS00475 or XFHB_RS00585 or XFHB_RS01235.
- H2O + ala-L-asp-L ⇌ L-Alanine + L-Aspartate in the cytosol. aminopeptidase (EC 3.4.13.18), encoded by XFHB_RS00475 or XFHB_RS00585 or XFHB_RS01235.
- H2O + Ala-His ⇌ L-Alanine + L-Histidine in the cytosol. aminopeptidase (EC 3.4.13.18), encoded by XFHB_RS00475 or XFHB_RS00585 or XFHB_RS01235.
- H2O + H+ + met-L-ala-L ⇌ L-Alanine + L-Methionine in the cytosol. methionyl aminopeptidase, encoded by XFHB_RS00475 or XFHB_RS00585 or XFHB_RS01235.
- H2O + Gly-Met ⇌ Glycine + L-Methionine in the cytosol. aminopeptidase (EC 3.4.13.18), encoded by XFHB_RS00475 or XFHB_RS00585 or XFHB_RS01235.
- H2O + Gly-Leu ⇌ Glycine + L-Leucine in the cytosol. Gly-Leu aminopeptidase (EC 3.4.11.2), encoded by XFHB_RS00475 or XFHB_RS00585 or XFHB_RS01235.
- H2O + gly-asn-L ⇌ Glycine + L-Asparagine in the cytosol. methionyl aminopeptidase, encoded by XFHB_RS00475 or XFHB_RS00585 or XFHB_RS01235.
- NADH + Acetate + Glycine + 2 H+ → H2O + NAD + L-Threonine in the cytosol. Threonine dehydrogenase, no gene assigned.
- S-Adenosyl-homocysteine + H+ + 5-Methyltetrahydropteroyltri-L-glutamate ⇌ S-Adenosyl-L-methionine + Tetrahydropteroyltri-L-glutamate in the cytosol. Methyltransferase (EC 2.1.1.-), encoded by XFHB_RS09255.
- Malonyl-acyl-carrierprotein- + 4-methyl-pentanoyl-ACP → CO2 + ACP + 6-methyl-3-oxo-heptanoyl-ACP in the cytosol. 4-methyl-pentanoyl-ACP:malonyl-[acyl-carrier-protein] C-acyltransferase (decarboxylating) (EC 2.3.1.0), encoded by XFHB_RS02950 and XFHB_RS06660.
- NADPH + H+ + 6-methyl-3-oxo-heptanoyl-ACP ⇌ NADP + 6-methyl-3-hydroxy-heptanoyl-ACP in the cytosol. 6-methyl-3-oxo-heptanoyl-ACP:NADP+ oxidoreductase (EC 1.1.1.0), encoded by XFHB_RS02940.
- NAD + TTP ⇌ NADP + H+ + dTDP in the cytosol. NAD kinase (dTTP) (EC 2.7.1.23), encoded by XFHB_RS05115.
- H2O + gly-pro-L → Glycine + L-Proline in the cytosol. methionyl aminopeptidase, encoded by XFHB_RS00475 or XFHB_RS00585 or XFHB_RS01235.
- Malonyl-acyl-carrierprotein- + 6-methyl-heptanoyl-ACP → CO2 + ACP + 8-methyl-3-oxo-nonanoyl-ACP in the cytosol. 6-methyl-heptanoyl-ACP:malonyl-[acyl-carrier-protein] C-acyltransferase (decarboxylating) (EC 2.3.1.0), encoded by XFHB_RS02950 and XFHB_RS06660.
- NADPH + H+ + 8-methyl-3-oxo-nonanoyl-ACP ⇌ NADP + 8-methyl-3-hydroxy-nonanoyl-ACP in the cytosol. 8-methyl-3-oxo-nonanoyl-ACP:NADP+ oxidoreductase (EC 1.1.1.0), encoded by XFHB_RS02940.
- ATP + H2CO3 + AIR → ADP + Phosphate + H+ + 5'-Phosphoribosyl-4-carboxy-5-aminoimidazole in the cytosol. NCAIR synthetase and NCAIR mutase, encoded by XFHB_RS13230 and XFHB_RS13235.
- H2O + AIR ⇌ 0.5 O2 + Phosphate + H+ + Glycolaldehyde + Toxopyrimidine in the cytosol. 4-amino-5-hydroxymethyl-2-methylpyrimidine synthetase, encoded by XFHB_RS06280.
- Acetyl-CoA + Carboxybiotin-carboxyl-carrier protein → Malonyl-CoA + Holo-[carboxylase] in the cytosol. Acetyl-CoA:carbon-dioxide ligase (ADP-forming) (EC 6.4.1.2), encoded by XFHB_RS04460 and XFHB_RS00890.
- H+ + dATP + GMP ⇌ GDP + dADP in the cytosol. guanylate kinase (GMP:dATP), encoded by XFHB_RS04630.
- → RNA transcription in the cytosol. RNA transcription, encoded by XFHB_RS13760 and XFHB_RS09460 and XFHB_RS10345 and XFHB_RS13045 and XFHB_RS09160 and XFHB_RS09505 and XFHB_RS01045 and XFHB_RS00460 and XFHB_RS13040.
- H2O + Ala-Leu → L-Alanine + L-Leucine in the cytosol. aminopeptidase (EC 3.4.13.18), encoded by XFHB_RS00475 or XFHB_RS00585 or XFHB_RS01235.
- O2 + 2-Octaprenyl-6-methoxyphenol → H2O + 2-Octaprenyl-6-methoxy-1,4-benzoquinone in the cytosol. 2-octaprenyl-6-methoxyphenol hydroxylase, encoded by XFHB_RS11850.
- → Protein biosynthesis in the cytosol. Protein biosynthesis, encoded by XFHB_RS13055 and XFHB_RS10450 and XFHB_RS13765 and XFHB_RS00450 and XFHB_RS12750 and XFHB_RS10425 and XFHB_RS00635 and XFHB_RS10370 and XFHB_RS13050 and XFHB_RS10395 and XFHB_RS04790 and XFHB_RS12730 and XFHB_RS01885 and XFHB_RS10455 and XFHB_RS12275 and XFHB_RS08810 and XFHB_RS01065 and XFHB_RS04775 and XFHB_RS10400 and XFHB_RS10350 and XFHB_RS00720 and XFHB_RS01865 and XFHB_RS09305 and XFHB_RS06665 and XFHB_RS11130 and XFHB_RS10460 and XFHB_RS13060 and XFHB_RS11920 and XFHB_RS12290 and XFHB_RS12735 and XFHB_RS02400 and XFHB_RS10405 and XFHB_RS10390 and XFHB_RS09045 and XFHB_RS06480 and XFHB_RS10360 and XFHB_RS02875 and XFHB_RS12285 and XFHB_RS13035 and XFHB_RS13030 and XFHB_RS10445 and XFHB_RS10375 and XFHB_RS10185 and XFHB_RS10470 and XFHB_RS10355 and XFHB_RS10640 and XFHB_RS10415 and XFHB_RS10430 and XFHB_RS03260 and XFHB_RS03180 and XFHB_RS12740 and XFHB_RS03285 and XFHB_RS10435 and XFHB_RS10410 and XFHB_RS10440 and XFHB_RS10190 and XFHB_RS00565 and XFHB_RS03255 and XFHB_RS10340 and XFHB_RS10465 and XFHB_RS12825 and XFHB_RS04785 and XFHB_RS00465 and XFHB_RS12300 and XFHB_RS03270 and XFHB_RS10380 and XFHB_RS12280 and XFHB_RS10420 and XFHB_RS05915 and XFHB_RS11415 and XFHB_RS05920 and XFHB_RS10385.
- Malonyl-acyl-carrierprotein- + 12-methyl-tridecanoyl-ACP → CO2 + ACP + 14-methyl-3-oxo-pentadecanoyl-ACP in the cytosol. 12-methyl-tridecanoyl-ACP:malonyl-[acyl-carrier-protein] C-acyltransferase (decarboxylating) (EC 2.3.1.0), encoded by XFHB_RS02950 and XFHB_RS06660.
- NADPH + H+ + 14-methyl-3-oxo-pentadecanoyl-ACP ⇌ NADP + 14-methyl-3-hydroxy-pentadecanoyl-ACP in the cytosol. 14-methyl-3-oxo-pentadecanoyl-ACP:NADP+ oxidoreductase (EC 1.1.1.0), encoded by XFHB_RS02940.
- H2O + Adenosine 3-5-bisphosphate → Phosphate + AMP in the cytosol. Adenosine 3',5'-bisphosphate 3'-phosphohydrolase (EC 3.1.3.7), encoded by XFHB_RS00825.
- ALCTT ⇌ 2-Oxo-3-hydroxyisovalerate in the cytosol. 2-Acetolactate methylmutase (EC 5.4.99.3), encoded by XFHB_RS06630.
- hexadecanoyl-acp + Malonyl-acyl-carrierprotein- → CO2 + ACP + 3-Oxooctodecanoyl-ACP in the cytosol. 3-Oxooctodecanoyl-ACP:malonyl-[acyl-carrier-protein] C-acyltransferase (decarboxylating) (EC 2.3.1.0), encoded by XFHB_RS02950 and XFHB_RS06660.
- NADPH + H+ + 3-Oxooctodecanoyl-ACP ⇌ NADP + 3-Hydroxyoctodecanoyl-ACP in the cytosol. 3-Hydroxyoctodecanoyl-ACP:NADP+ oxidoreductase (EC 1.1.1.0), encoded by XFHB_RS02940.
- H2O + 5-Hydroxyisourate → CO2 + H+ + (R)-Allantoin in the cytosol. rxn04132, no gene assigned.
- D-mannose-6-phosphate ⇌ D-fructose-6-phosphate in the cytosol. D-mannose-6-phosphate aldose-ketose-isomerase (EC 5.3.1.8), encoded by XFHB_RS01160.
- D-glucose-6-phosphate ⇌ D-fructose-6-phosphate in the cytosol. D-glucose-6-phosphate aldose-ketose-isomerase (EC 5.3.1.9), encoded by XFHB_RS13575 and XFHB_RS01025.
- H2O + alpha-Methyl-D-glucoside ⇌ D-Glucose + Methanol in the cytosol. beta-glucosidase (methyl-alpha-D-glucoside) (EC 3.2.1.21), encoded by XFHB_RS01905.
- H2O + beta-Methylglucoside ⇌ D-Glucose + Methanol in the cytosol. beta-glucosidase (EC 3.2.1.21), encoded by XFHB_RS01905.
- H2O + Glycerone-phosphate → Phosphate + Glycerone in the cytosol. Glycerone phosphate phosphohydrolase (alkaline optimum) (EC 3.1.3.1, 3.1.3.2), encoded by XFHB_RS02870.
- H+ + Glycerol-3-phosphate + Palmitoyl-CoA → CoA + 1-hexadecanoyl-sn-glycerol 3-phosphate in the cytosol. glycerol-3-phosphate: acyl-coa acyltransferase (16:0) (EC 2.3.1.15), encoded by XFHB_RS10985.
- Palmitoyl-CoA + 1-hexadecanoyl-sn-glycerol 3-phosphate → CoA + 1,2-dihexadecanoyl-sn-glycerol 3-phosphate in the cytosol. palmitoyl-1-acylglycerol-3-phosphate O-acyltransferase (EC 2.3.1.51), encoded by XFHB_RS00870.
- 4a-Hydroxytetrahydrobiopterin ⇌ H2O + Dihydrobiopterin in the cytosol. 4a-hydroxytetrahydrobiopterin hydro-lyase (EC 4.2.1.96), encoded by XFHB_RS12930.
- NAD + Dihydrolipoamide ⇌ NADH + H+ + Lipoamide in the cytosol. Dihydrolipoamide:NAD+ oxidoreductase (EC 1.8.1.4), encoded by XFHB_RS04840 or XFHB_RS11700.
- H2O + 5-Hydroxyisourate → CO2 + H+ + Allantoin in the cytosol. rxn04133, no gene assigned.
- H2O + Acetamide → NH3 + Acetate in the cytosol. Acetamide amidohydrolase (EC 3.5.1.4), encoded by XFHB_RS03100 and XFHB_RS03165.
- Malonyl-acyl-carrierprotein- + 8-methyl-nonanoyl-ACP → CO2 + ACP + 10-methyl-3-oxo-undecanoyl-ACP in the cytosol. 8-methyl-nonanoyl-ACP:malonyl-[acyl-carrier-protein] C-acyltransferase (decarboxylating) (EC 2.3.1.0), encoded by XFHB_RS02950 and XFHB_RS06660.
- NADPH + H+ + 10-methyl-3-oxo-undecanoyl-ACP ⇌ NADP + 10-methyl-3-hydroxy-undecanoyl-ACP in the cytosol. 10-methyl-3-oxo-undecanoyl-ACP:NADP+ oxidoreductase (EC 1.1.1.0), encoded by XFHB_RS02940.
- NADP + Protein dithiol ⇌ NADPH + H+ + Protein disulfide in the cytosol. protein-dithiol:NADP+ oxidoreductase (EC 1.8.1.8), encoded by XFHB_RS02705.
- Malonyl-acyl-carrierprotein- + 10-methyl-undecanoyl-ACP → CO2 + ACP + 12-methyl-3-oxo-tridecanoyl-ACP in the cytosol. 10-methyl-undecanoyl-ACP:malonyl-[acyl-carrier-protein] C-acyltransferase (decarboxylating) (EC 2.3.1.0), encoded by XFHB_RS02950 and XFHB_RS06660.
- NADPH + H+ + 12-methyl-3-oxo-tridecanoyl-ACP ⇌ NADP + 12-methyl-3-hydroxy-tridecanoyl-ACP in the cytosol. 12-methyl-3-oxo-tridecanoyl-ACP:NADP+ oxidoreductase (EC 1.1.1.0), encoded by XFHB_RS02940.
- 2-Oxoglutarate + H+ + Isochorismate → CO2 + Pyruvate + SHCHC in the cytosol. menaquinone biosynthesis protein-related (EC 2.5.1.64, 4.1.1.71, 4.1.3.-), no gene assigned.
- TPP + ALCTT ⇌ Pyruvate + 2-Hydroxyethyl-ThPP in the cytosol. 2-Acetolactate pyruvate-lyase (carboxylating) (EC 2.2.1.6), encoded by XFHB_RS06635 and XFHB_RS06640.
- 2-Oxobutyrate + 2-Hydroxyethyl-ThPP ⇌ TPP + 2-Aceto-2-hydroxybutanoate in the cytosol. (S)-2-Aceto-2-hydroxybutanoate pyruvate-lyase (carboxylating) (EC 2.2.1.6), encoded by XFHB_RS06635 and XFHB_RS06640.
- H2O + trdox + Peptide-L-methionine ⇌ trdrd + Peptide-L-methionine (R)-S-oxide in the cytosol. peptide-methionine:thioredoxin-disulfide S-oxidoreductase (EC 1.8.4.12), encoded by XFHB_RS11785.
- H2O2 + trdrd → 2 H2O + trdox in the cytosol. hydrogen peroxide reductase (thioredoxin) (EC 1.11.1.-), encoded by XFHB_RS05785 and XFHB_RS13335 and XFHB_RS10225.